Gut microbiome atlas model msp_0910: Arginine and proline metabolism
Organism: Bifidobacterium catenulatum (metagenomic species pangenome msp_0910)
18 reactions.
The model file names no subsystems; reactions are grouped by the subsystem or pathway that their identifiers have in BiGG, VMH, KEGG or MetaCyc, so a group may be only a fragment of its pathway.

1. L-Arginine carboxy-lyase (rxn00405), EC 4.1.1.19
   L-Arginine + H+ -> CO2 + Agmatine  (cytosol)

2. Agmatine amidinohydrolase (rxn00858), EC 3.5.3.11
   H2O + Agmatine -> Urea + Putrescine  (cytosol)

3. Acetyl-CoA:alkane-alpha,omega-diamine N-acetyltransferase (rxn00855), EC 2.3.1.57
   Acetyl-CoA + Putrescine -> CoA + H+ + N-Acetylputrescine  (cytosol)

4. putrescine:2-oxoglutarate aminotransferase (rxn00856), EC 2.6.1.29, 2.6.1.82
   2-Oxoglutarate + Putrescine <-> L-Glutamate + 4-Aminobutanal  (cytosol)

5. ATP:L-glutamate 5-phosphotransferase (rxn00179), EC 2.7.2.11
   ATP + L-Glutamate + H+ <-> ADP + L-Glutamyl 5-phosphate  (cytosol)

6. L-Glutamate-5-semialdehyde:NADP+ 5-oxidoreductase (phosphorylationg) (rxn02373), EC 1.2.1.41
   NADP + Phosphate + L-Glutamate5-semialdehyde <-> NADPH + L-Glutamyl 5-phosphate  (cytosol)

7. Acetyl-CoA:L-glutamate N-acetyltransferase (rxn00192), EC 2.3.1.1
   Acetyl-CoA + L-Glutamate -> CoA + H+ + N-Acetyl-L-glutamate  (cytosol)

8. N2-Acetyl-L-ornithine:L-glutamate N-acetyltransferase (rxn01636), EC 2.3.1.35
   L-Glutamate + N-Acetylornithine <-> Ornithine + N-Acetyl-L-glutamate  (cytosol)

9. L-Ornithine carboxy-lyase (rxn00470), EC 4.1.1.17
   Ornithine + H+ -> CO2 + Putrescine  (cytosol)

10. Carbamoyl-phosphate:L-ornithine carbamoyltransferase (rxn01019), EC 2.1.3.3
   Ornithine + Carbamoylphosphate -> Phosphate + 2 H+ + Citrulline  (cytosol)

11. ATP:N-acetyl-L-glutamate 5-phosphotransferase (rxn01917), EC 2.7.2.8
   ATP + H+ + N-Acetyl-L-glutamate <-> ADP + n-acetylglutamyl-phosphate  (cytosol)

12. N-Acetyl-L-glutamate-5-semialdehyde:NADP+ 5-oxidoreductase (rxn02465), EC 1.2.1.38
   NADP + Phosphate + 2-Acetamido-5-oxopentanoate <-> NADPH + n-acetylglutamyl-phosphate  (cytosol)

13. N2-Acetyl-L-ornithine:2-oxoglutarate aminotransferase (rxn01637), EC 2.6.1.11
   2-Oxoglutarate + N-Acetylornithine <-> L-Glutamate + 2-Acetamido-5-oxopentanoate  (cytosol)

14. Agmatine iminohydrolase (rxn01029), EC 3.5.3.12
   H2O + Agmatine -> NH3 + N-Carbamoylputrescine  (cytosol)

15. Creatinine iminohydrolase (rxn02090), EC 3.5.4.21
   H2O + H+ + Creatinine -> NH3 + N-Methylhydantoin  (cytosol)

16. L-arginine:pyruvate aminotransferase (rxn11731), EC 2.6.1.84
   Pyruvate + L-Arginine <-> L-Alanine + 2-Oxo-5-guanidinopentanoate  (cytosol)

17. L-Histidine:4-aminobutanoate ligase (AMP-forming) (rxn01463), EC 6.3.2.11
   ATP + L-Histidine + GABA -> PPi + AMP + Homocarnosine  (cytosol)

18. alpha-Aminobutyryl histidine hydrolase (rxn01464), EC 3.4.13.3
   H2O + Homocarnosine <-> L-Histidine + GABA  (cytosol)